Nucleotide metabolism - Sphingomonas sediminicola
KEGG pathway ssed01232
Organism: Sphingomonas sediminicola (Prokaryotes > Bacteria > Alphaproteobacteria > Sphingomonas)
The steps and any description are KEGG's general ones. This genome's genes are matched to them by orthology.
Class: Pathway map

[Deoxyribonucleotide biosynthesis, ADP/GDP/CDP/UDP => dATP/dGTP/dCTP/dUTP (module M00053, partly present)]
(1) ADP => dADP. dADP + Thioredoxin disulfide + H2O <=> Thioredoxin + ADP (R02017, EC 1.17.4.1). Catalysed by ribonucleoside-diphosphate reductase beta chain: H9L14_11485.
(2) dADP <=> dATP. ATP + dADP <=> ADP + dATP (R01137, EC 2.7.4.6). Catalysed by nucleoside-diphosphate kinase: ndk (H9L14_05575).
(3) New starting compound: GDP => dGDP. dGDP + Thioredoxin disulfide + H2O <=> GDP + Thioredoxin (R02019, EC 1.17.4.1). Catalysed by ribonucleoside-diphosphate reductase beta chain: H9L14_11485.
(4) dGDP <=> dGTP. ATP + dGDP <=> ADP + dGTP (R01857, EC 2.7.4.6). Catalysed by nucleoside-diphosphate kinase: ndk.
(5) New starting compound: CDP => dCDP. dCDP + Thioredoxin disulfide + H2O <=> Thioredoxin + CDP (R02024, EC 1.17.4.1). Catalysed by ribonucleoside-diphosphate reductase beta chain: H9L14_11485.
(6) dCDP <=> dCTP. ATP + dCDP <=> ADP + dCTP (R02326, EC 2.7.4.6). Catalysed by nucleoside-diphosphate kinase: ndk.
(7) New starting compound: UDP <=> dUDP. dUDP + Thioredoxin disulfide + H2O <=> Thioredoxin + UDP (R02018, EC 1.17.4.1). Catalysed by ribonucleoside-diphosphate reductase beta chain: H9L14_11485.
(8) dUDP <=> dUTP. ATP + dUDP <=> ADP + dUTP (R02331, EC 2.7.4.6). Catalysed by nucleoside-diphosphate kinase: ndk.

[Guanine ribonucleotide biosynthesis, IMP => GDP,GTP (module M00050, partly present)]
(1) IMP => Xanthosine 5'-phosphate. Reaction R01130. No gene is listed for this step.
(2) Xanthosine 5'-phosphate => GMP. ATP + Xanthosine 5'-phosphate + Ammonia <=> AMP + Diphosphate + GMP (R01230, EC 6.3.5.2). Catalysed by GMP synthase (glutamine-hydrolysing): guaA (H9L14_10675). Alternatively: ATP + Xanthosine 5'-phosphate + L-Glutamine + H2O <=> AMP + Diphosphate + GMP + L-Glutamate (R01231, EC 6.3.5.2). Catalysed by GMP synthase (glutamine-hydrolysing): guaA.
(3) GMP <=> GDP. ATP + GMP <=> ADP + GDP (R00332, EC 2.7.4.8). Catalysed by guanylate kinase: gmk (H9L14_01660).
(4) GDP <=> GTP. ATP + GDP <=> ADP + GTP (R00330, EC 2.7.4.6). Catalysed by nucleoside-diphosphate kinase: ndk.

[Pyrimidine ribonucleotide biosynthesis, UMP => UDP/UTP,CDP/CTP (module M00052, partly present)]
(1) UMP <=> UDP. Reaction R00158. No gene is listed for this step.
(2) UDP <=> UTP. ATP + UDP <=> ADP + UTP (R00156, EC 2.7.4.6). Catalysed by nucleoside-diphosphate kinase: ndk.
(3) UTP => CTP. ATP + UTP + Ammonia <=> ADP + Orthophosphate + CTP (R00571, EC 6.3.4.2). Catalysed by CTP synthase: H9L14_05375. Alternatively: ATP + UTP + L-Glutamine + H2O <=> ADP + Orthophosphate + CTP + L-Glutamate (R00573, EC 6.3.4.2). Catalysed by CTP synthase: H9L14_05375.
(4) CTP <=> CDP. ATP + CDP <=> ADP + CTP (R00570, EC 2.7.4.6). Catalysed by nucleoside-diphosphate kinase: ndk.

[Adenine ribonucleotide degradation, AMP => Urate (module M00958, partly present)]
(1) AMP => IMP. Reaction R00181. No gene is listed for this step.
(2) IMP => Inosine. IMP + H2O <=> Inosine + Orthophosphate (R01126, EC 3.1.3.5). Catalysed by 5'-nucleotidase: H9L14_09595; 5'/3'-nucleotidase: surE (H9L14_07255).
(3) From the substrate of step 1: AMP => Adenosine. AMP + H2O <=> Adenosine + Orthophosphate (R00183, EC 3.1.3.5). Catalysed by 5'-nucleotidase: H9L14_09595; 5'/3'-nucleotidase: surE.
(4) Adenosine => Inosine. Adenosine + H2O <=> Inosine + Ammonia (R01560, EC 3.5.4.4). Catalysed by purine-nucleoside/S-methyl-5'-thioadenosine phosphorylase / adenosine deaminase: pgeF (H9L14_11655).
(5) Inosine <=> Hypoxanthine. Inosine + Orthophosphate <=> Hypoxanthine + alpha-D-Ribose 1-phosphate (R01863, EC 2.4.2.1). Catalysed by purine-nucleoside/S-methyl-5'-thioadenosine phosphorylase / adenosine deaminase: pgeF.
(6) Hypoxanthine => Xanthine. Reaction R01768 or R01769. No gene is listed for this step.
(7) Xanthine => Urate. Reaction R02103 or R02107. No gene is listed for this step.

[Adenine ribonucleotide biosynthesis, IMP => ADP,ATP (module M00049, partly present)]
(1) IMP => N6-(1,2-Dicarboxyethyl)-AMP. Reaction R01135. No gene is listed for this step.
(2) N6-(1,2-Dicarboxyethyl)-AMP => AMP. Reaction R01083. No gene is listed for this step.
(3) AMP <=> ADP. ATP + AMP <=> 2 ADP (R00127, EC 2.7.4.3). Catalysed by adenylate kinase: H9L14_09810.
(4) ADP <=> ATP. ATP + NDP <=> ADP + Nucleoside triphosphate (R00331, EC 2.7.4.6). Catalysed by nucleoside-diphosphate kinase: ndk.

[Guanine ribonucleotide degradation, GMP => Urate (module M00959, partly present)]
(1) GMP => Guanosine. GMP + H2O <=> Guanosine + Orthophosphate (R01227, EC 3.1.3.5). Catalysed by 5'-nucleotidase: H9L14_09595; 5'/3'-nucleotidase: surE.
(2) Guanosine <=> Guanine. Guanosine + Orthophosphate <=> Guanine + alpha-D-Ribose 1-phosphate (R02147, EC 2.4.2.1). Catalysed by purine-nucleoside/S-methyl-5'-thioadenosine phosphorylase / adenosine deaminase: pgeF.
(3) Guanine => Xanthine. Reaction R01676. No gene is listed for this step.
(4) Xanthine => Urate. Reaction R02103 or R02107. No gene is listed for this step.

[Further reactions]
dTMP => dTDP. ATP + dTMP <=> ADP + dTDP (R02094, EC 2.7.4.9). Catalysed by dTMP kinase: tmk (H9L14_06230).
dTDP <=> dTTP. ATP + dTDP <=> ADP + dTTP (R02093, EC 2.7.4.6). Catalysed by nucleoside-diphosphate kinase: ndk.
dGMP => Deoxyguanosine. dGMP + H2O <=> Deoxyguanosine + Orthophosphate (R01968, EC 3.1.3.5). Catalysed by 5'-nucleotidase: H9L14_09595; 5'/3'-nucleotidase: surE.
dGMP <=> dGDP. ATP + dGMP <=> ADP + dGDP (R02090, EC 2.7.4.8). Catalysed by guanylate kinase: gmk.
UMP => Uridine. UMP + H2O <=> Uridine + Orthophosphate (R00963, EC 3.1.3.5). Catalysed by 5'-nucleotidase: H9L14_09595; 5'/3'-nucleotidase: surE.
CMP => Cytidine. CMP + H2O <=> Cytidine + Orthophosphate (R00511, EC 3.1.3.5). Catalysed by 5'-nucleotidase: H9L14_09595; 5'/3'-nucleotidase: surE.
CMP <=> CDP. ATP + CMP <=> ADP + CDP (R00512, EC 2.7.4.25). Catalysed by CMP/dCMP kinase: H9L14_03340.
Cytidine => Uridine. Cytidine + H2O <=> Uridine + Ammonia (R01878, EC 3.5.4.5). Catalysed by cytidine deaminase: H9L14_09585.
dUMP => dUDP. ATP + dUMP <=> ADP + dUDP (R02098, EC 2.7.4.9). Catalysed by dTMP kinase: tmk.
dUMP => Deoxyuridine. dUMP + H2O <=> Deoxyuridine + Orthophosphate (R02102, EC 3.1.3.5). Catalysed by 5'-nucleotidase: H9L14_09595; 5'/3'-nucleotidase: surE.
Deoxyuridine => dUMP. ATP + Deoxyuridine <=> ADP + dUMP (R02099, EC 2.7.1.21). Catalysed by thymidine kinase: H9L14_01030.
dCMP => Deoxycytidine. dCMP + H2O <=> Deoxycytidine + Orthophosphate (R01664, EC 3.1.3.5). Catalysed by 5'-nucleotidase: H9L14_09595; 5'/3'-nucleotidase: surE.
dCMP <=> dCDP. ATP + dCMP <=> ADP + dCDP (R01665, EC 2.7.4.25). Catalysed by CMP/dCMP kinase: H9L14_03340.
Deoxycytidine => Deoxyuridine. Deoxycytidine + H2O <=> Deoxyuridine + Ammonia (R02485, EC 3.5.4.5). Catalysed by cytidine deaminase: H9L14_09585.
dCTP => dUTP. dCTP + H2O <=> dUTP + Ammonia (R02325, EC 3.5.4.13). Catalysed by dCTP deaminase: H9L14_09725.
dTMP => Thymidine. dTMP + H2O <=> Thymidine + Orthophosphate (R01569, EC 3.1.3.5). Catalysed by 5'-nucleotidase: H9L14_09595; 5'/3'-nucleotidase: surE.
Thymidine => dTMP. ATP + Thymidine <=> ADP + dTMP (R01567, EC 2.7.1.21). Catalysed by thymidine kinase: H9L14_01030.
Thymidine <=> Thymine. Thymidine + Orthophosphate <=> Thymine + 2-Deoxy-D-ribose 1-phosphate (R01570, EC 2.4.2.4). Catalysed by thymidine phosphorylase: H9L14_02240.
dTTP => dTMP. dTTP + H2O <=> dTMP + Diphosphate (R11323, EC 3.6.1.9, 3.6.1.-). Catalysed by nucleoside triphosphate diphosphatase: mazG (H9L14_06270); nucleoside triphosphate pyrophosphatase: maf (H9L14_12120), maf (H9L14_13125).
Adenosine <=> Adenine. Adenosine + Orthophosphate <=> Adenine + alpha-D-Ribose 1-phosphate (R01561, EC 2.4.2.1). Catalysed by purine-nucleoside/S-methyl-5'-thioadenosine phosphorylase / adenosine deaminase: pgeF.
Xanthosine 5'-phosphate => Xanthosine. Xanthosine 5'-phosphate + H2O <=> Xanthosine + Orthophosphate (R02719, EC 3.1.3.5). Catalysed by 5'-nucleotidase: H9L14_09595; 5'/3'-nucleotidase: surE.
ATP => AMP. ATP + H2O <=> AMP + Diphosphate (R00087, EC 3.6.1.9). Catalysed by nucleoside triphosphate diphosphatase: mazG.
GTP => GMP. GTP + H2O <=> GMP + Diphosphate (R00426, EC 3.6.1.9). Catalysed by nucleoside triphosphate diphosphatase: mazG.
UTP => UMP. UTP + H2O <=> UMP + Diphosphate (R00662, EC 3.6.1.9, 3.6.1.-). Catalysed by nucleoside triphosphate diphosphatase: mazG; nucleoside triphosphate pyrophosphatase: maf.
CTP => CMP. CTP + H2O <=> CMP + Diphosphate (R00515, EC 3.6.1.9, 3.6.1.-). Catalysed by nucleoside triphosphate diphosphatase: mazG; nucleoside triphosphate pyrophosphatase: maf.
XTP => Xanthosine 5'-phosphate. XTP + H2O <=> Xanthosine 5'-phosphate + Diphosphate (R02720, EC 3.6.1.66). Catalysed by XTP/dITP diphosphohydrolase: rdgB (H9L14_08320).
dIDP <=> dITP. ATP + dIDP <=> ADP + dITP (R03530, EC 2.7.4.6). Catalysed by nucleoside-diphosphate kinase: ndk.
dITP => 2'-Deoxyinosine 5'-phosphate. dITP + H2O <=> 2'-Deoxyinosine 5'-phosphate + Diphosphate (R03531, EC 3.6.1.66). Catalysed by XTP/dITP diphosphohydrolase: rdgB.
2'-Deoxyinosine 5'-phosphate => Deoxyinosine. 2'-Deoxyinosine 5'-phosphate + H2O <=> Deoxyinosine + Orthophosphate (R12958, EC 3.1.3.5). Catalysed by 5'-nucleotidase: H9L14_09595; 5'/3'-nucleotidase: surE.
IDP <=> ITP. ATP + IDP <=> ADP + ITP (R00722, EC 2.7.4.6). Catalysed by nucleoside-diphosphate kinase: ndk.
dAMP <=> dADP. ATP + dAMP <=> ADP + dADP (R01547, EC 2.7.4.3). Catalysed by adenylate kinase: H9L14_09810.
dAMP => Deoxyadenosine. dAMP + H2O <=> Deoxyadenosine + Orthophosphate (R02088, EC 3.1.3.5). Catalysed by 5'-nucleotidase: H9L14_09595; 5'/3'-nucleotidase: surE.
